One subsystem of EMBL GEMs Enhydrobacter aerosaccus ATCC 27094, a genome-scale metabolic model of Enhydrobacter aerosaccus ATCC 27094: 96 reactions and 5 genes.
The model file names no subsystems; reactions are grouped by the subsystem or pathway that their identifiers have in BiGG, VMH, KEGG or MetaCyc, so a group may be only a fragment of its pathway.

1. D Glycerate 2 phosphate transport via diffusion extracellular to periplasm
   D-Glycerate 2-phosphate [extracellular space] ⇌ D-Glycerate 2-phosphate [periplasm]
   Genes: WP_085932712.1

2. 3 hydroxyphenylacetic acid transport via diffusion extracellular to periplasm
   3 Hydroxyphenylacetic acid [extracellular space] ⇌ 3 Hydroxyphenylacetic acid [periplasm]
   Genes: WP_085932712.1

3. 3 Phospho D glycerate transport via diffusion extracellular to periplasm
   3-Phospho-D-glycerate [extracellular space] ⇌ 3-Phospho-D-glycerate [periplasm]
   Genes: WP_085932712.1

4. Cisaconitat transport via diffusion extracellular to periplasm
   Cis-Aconitate [extracellular space] ⇌ Cis-Aconitate [periplasm]
   Genes: WP_085932712.1

5. Acetate transport via diffusion (extracellular to periplasm)
   Acetate [extracellular space] ⇌ Acetate [periplasm]
   Genes: WP_085934414.1 or WP_085936050.1

6. Adenine transport via diffusion (extracellular to periplasm)
   Adenine [extracellular space] ⇌ Adenine [periplasm]

7. L-alanine transport via diffusion (extracellular to periplasm)
   L-Alanine [extracellular space] ⇌ L-Alanine [periplasm]

8. L-arabinose transport via diffusion (extracellular to periplasm)
   L-Arabinose [extracellular space] ⇌ L-Arabinose [periplasm]

9. L-arginine transport via diffusion (extracellular to periplasm)
   L-Arginine [extracellular space] ⇌ L-Arginine [periplasm]

10. L-asparagine transport via diffusion (extracellular to periplasm)
   L-Asparagine [extracellular space] ⇌ L-Asparagine [periplasm]

11. Arsenite transport via diffusion (extracellular to periplasm)
   Arsenite [extracellular space] ⇌ Arsenite [periplasm]

12. Butanesulfonate transport via diffusion (extracellular to periplasm)
   Butanesulfonate [extracellular space] ⇌ Butanesulfonate [periplasm]
   Genes: WP_085934414.1 or WP_085936050.1

13. Butyrate transport via diffusion (extracellular to periplasm)
   Butyrate (n-C4:0) [extracellular space] ⇌ Butyrate (n-C4:0) [periplasm]
   Genes: WP_085934414.1 or WP_085936050.1

14. Calcium (Ca+2) transport via diffusion (extracellular to periplasm), EC 3.6.3.8
   Calcium [extracellular space] ⇌ Calcium [periplasm]
   Genes: WP_085934414.1 or WP_085936050.1

15. Cadmium (Cd+2) transport via diffusion (extracellular to periplasm)
   Cadmium [extracellular space] ⇌ Cadmium [periplasm]
   Genes: WP_085934414.1 or WP_085936050.1

16. Citrate transport via diffusion (extracellular to periplasm)
   Citrate [extracellular space] ⇌ Citrate [periplasm]

17. Cellobiose transport transport via diffusion extracellular to periplasm
   Cellobiose [extracellular space] ⇌ Cellobiose [periplasm]
   Genes: WP_085932712.1

18. Cellobiose transport via permease
   Cellobiose [periplasm] → Cellobiose [cytosol]

19. Chloride (Cl-1) transport via diffusion (extracellular to periplasm)
   Chloride [extracellular space] ⇌ Chloride [periplasm]
   Genes: WP_085934414.1 or WP_085936050.1

20. CO2 transport via diffusion (extracellular to periplasm)
   CO2 [extracellular space] ⇌ CO2 [periplasm]
   Genes: WP_085934414.1 or WP_085936050.1

21. Cobalt (Co+2) transport via diffusion (extracellular to periplasm)
   Co2+ [extracellular space] ⇌ Co2+ [periplasm]
   Genes: WP_085934414.1 or WP_085936050.1

22. Copper (Cu+2) transport via diffusion (extracellular to periplasm)
   Cu2+ [extracellular space] ⇌ Cu2+ [periplasm]
   Genes: WP_085934414.1 or WP_085936050.1

23. Copper (Cu+1) transport via diffusion (extracellular to periplasm)
   Cu+ [extracellular space] ⇌ Cu+ [periplasm]
   Genes: WP_085934414.1 or WP_085936050.1

24. D-Alanine transport via diffusion (extracellular to periplasm)
   D-Alanine [extracellular space] ⇌ D-Alanine [periplasm]

25. D-arabinose transport via diffusion (extracellular to periplasm)
   D Arabinose [extracellular space] ⇌ D Arabinose [periplasm]
   Genes: WP_085932712.1

26. Decanoate transport via diffusion (extracellular to periplasm)
   Decanoate (n-C10:0) [extracellular space] ⇌ Decanoate (n-C10:0) [periplasm]

27. Deoxyribose transport via diffusion extracellular to periplasm
   Deoxyribose [extracellular space] ⇌ Deoxyribose [periplasm]
   Genes: WP_085932712.1

28. Ethanesulfonate transport via diffusion (extracellular to periplasm)
   Ethanesulfonate [extracellular space] ⇌ Ethanesulfonate [periplasm]
   Genes: WP_085934414.1 or WP_085936050.1

29. Ethanol transport via diffusion (extracellular to periplasm)
   Ethanol [extracellular space] ⇌ Ethanol [periplasm]
   Genes: WP_085934414.1 or WP_085936050.1

30. Iron (II) transport via diffusion (extracellular to periplasm)
   Fe2+ [extracellular space] ⇌ Fe2+ [periplasm]
   Genes: WP_085934414.1 or WP_085936050.1

31. Iron (III) transport via diffusion (extracellular to periplasm)
   Fe3+ [extracellular space] ⇌ Fe3+ [periplasm]
   Genes: WP_085934414.1 or WP_085936050.1

32. Formamide transport via diffusion extracellular to periplasm
   Formamide [extracellular space] ⇌ Formamide [periplasm]
   Genes: WP_085932712.1

33. Formate transport via diffusion (extracellular to periplasm)
   Formate [extracellular space] ⇌ Formate [periplasm]
   Genes: WP_085934414.1 or WP_085936050.1

34. D-fructose transport via diffusion (extracellular to periplasm)
   D-Fructose [extracellular space] ⇌ D-Fructose [periplasm]

35. Fumarate transport via diffusion (extracellular to periplasm)
   Fumarate [extracellular space] ⇌ Fumarate [periplasm]

36. Glycero-3-phosphocholine transport via diffusion (extracellular to periplasm)
   Sn-Glycero-3-phosphocholine [extracellular space] ⇌ Sn-Glycero-3-phosphocholine [periplasm]

37. Glycero-3-phospho-1-inositol transport via diffusion (extracellular to periplasm)
   Sn-Glycero-3-phospho-1-inositol [extracellular space] ⇌ Sn-Glycero-3-phospho-1-inositol [periplasm]

38. Glycerophosphserine transport via diffusion (extracellular to periplasm)
   Glycerophosphoserine [extracellular space] ⇌ Glycerophosphoserine [periplasm]

39. D-galactarte transport via diffusion (extracellular to periplasm)
   D-Galactarate [extracellular space] ⇌ D-Galactarate [periplasm]

40. D-galacturonate transport via diffusion (extracellular to periplasm)
   D-Galacturonate [extracellular space] ⇌ D-Galacturonate [periplasm]
   Genes: WP_085934414.1 or WP_085936050.1

41. Glucose transport via diffusion (extracellular to periplasm)
   D-Glucose [extracellular space] ⇌ D-Glucose [periplasm]

42. D-glucuronat transport via diffusion (extracellular to periplasm)
   D-Glucuronate [extracellular space] ⇌ D-Glucuronate [periplasm]
   Genes: WP_085934414.1 or WP_085936050.1

43. L-glutamine transport via diffusion (extracellular to periplasm)
   L-Glutamine [extracellular space] ⇌ L-Glutamine [periplasm]

44. Glycerol-2-phosphate transport via diffusion (extracellular to periplasm)
   Glycerol 2-phosphate [extracellular space] ⇌ Glycerol 2-phosphate [periplasm]

45. Glycerol transport via diffusion (extracellular to periplasm)
   Glycerol [extracellular space] ⇌ Glycerol [periplasm]
   Genes: WP_085934414.1 or WP_085936050.1

46. Glycine transport via diffusion (extracellular to periplasm)
   Glycine [extracellular space] ⇌ Glycine [periplasm]

47. Glutathione transport via diffusion (extracellular to periplasm)
   Reduced glutathione [extracellular space] ⇌ Reduced glutathione [periplasm]

48. H2O transport via diffusion (extracellular to periplasm)
   H2O [extracellular space] ⇌ H2O [periplasm]
   Genes: WP_085934414.1 or WP_085934854.1 or WP_085936050.1 or WP_085937655.1 (can also be spontaneous)

49. Hydrogen transport via diffusion (extracellular to periplasm)
   H2 [extracellular space] ⇌ H2 [periplasm]
   Genes: WP_085934414.1 or WP_085936050.1

50. L-histidine transport via diffusion (extracellular to periplasm)
   L-Histidine [extracellular space] ⇌ L-Histidine [periplasm]

51. Proton transport via diffusion (extracellular to periplasm)
   H+ [extracellular space] ⇌ H+ [periplasm]
   Genes: WP_085934414.1 or WP_085936050.1

52. Hypoxanthine transport via diffusion (extracellular to periplasm)
   Hypoxanthine [extracellular space] ⇌ Hypoxanthine [periplasm]
   Genes: WP_085934414.1 or WP_085936050.1

53. Citrate transport via diffusion extracellular to periplasm
   Isocitrate [extracellular space] ⇌ Isocitrate [periplasm]
   Genes: WP_085932712.1

54. L-isoleucine transport via diffusion (extracellular to periplasm)
   L-Isoleucine [extracellular space] ⇌ L-Isoleucine [periplasm]
   Genes: WP_085934414.1 or WP_085936050.1

55. Isethionate transport via diffusion (extracellular to periplasm)
   Isethionic acid [extracellular space] ⇌ Isethionic acid [periplasm]
   Genes: WP_085934414.1 or WP_085936050.1

56. Potassium transport via diffusion (extracellular to periplasm)
   Potassium [extracellular space] ⇌ Potassium [periplasm]
   Genes: WP_085934414.1 or WP_085936050.1

57. L-leucine transport via diffusion (extracellular to periplasm)
   L-Leucine [extracellular space] ⇌ L-Leucine [periplasm]
   Genes: WP_085934414.1 or WP_085936050.1

58. L-lysine transport via diffusion (extracellular to periplasm)
   L-Lysine [extracellular space] ⇌ L-Lysine [periplasm]
   Genes: WP_085934414.1 or WP_085936050.1

59. D-Malate transport via diffusion (extracellular to periplasm)
   D-Malate [extracellular space] ⇌ D-Malate [periplasm]

60. Malate transport via diffusion (extracellular to periplasm)
   L-Malate [extracellular space] ⇌ L-Malate [periplasm]

61. Methanol transport via diffusion (extracellular to periplasm)
   Methanol [extracellular space] ⇌ Methanol [periplasm]
   Genes: WP_085934414.1 or WP_085936050.1

62. L-methionine transport via diffusion (extracellular to periplasm)
   L-Methionine [extracellular space] ⇌ L-Methionine [periplasm]

63. Magnesium (Mg+2) transport via diffusion (extracellular to periplasm)
   Magnesium [extracellular space] ⇌ Magnesium [periplasm]
   Genes: WP_085934414.1 or WP_085936050.1

64. Manganese (Mn+2) transport via diffusion (extracellular to periplasm)
   Mn2+ [extracellular space] ⇌ Mn2+ [periplasm]
   Genes: WP_085934414.1 or WP_085936050.1

65. Molybdate transport via diffusion (extracellular to periplasm)
   Molybdate [extracellular space] ⇌ Molybdate [periplasm]
   Genes: WP_085934414.1 or WP_085936050.1

66. Methanesulfonate transport via diffusion (extracellular to periplasm)
   Methanesulfonate [extracellular space] ⇌ Methanesulfonate [periplasm]
   Genes: WP_085934414.1 or WP_085936050.1

67. Sodium transport via diffusion (extracellular to periplasm)
   Sodium [extracellular space] ⇌ Sodium [periplasm]
   Genes: WP_085934414.1 or WP_085936050.1

68. Ammonia transport via diffusion (extracellular to periplasm)
   Ammonium [extracellular space] ⇌ Ammonium [periplasm]
   Genes: WP_085934414.1 or WP_085936050.1 (can also be spontaneous)

69. Nickel transport via diffusion (extracellular to periplasm)
   Nickel [extracellular space] ⇌ Nickel [periplasm]
   Genes: WP_085934414.1 or WP_085936050.1

70. Nitrite transport via diffusion (extracellular to periplasm)
   Nitrite [extracellular space] ⇌ Nitrite [periplasm]
   Genes: WP_085934414.1 or WP_085936050.1

71. Nitrate transport via diffusion (extracellular to periplasm)
   Nitrate [extracellular space] ⇌ Nitrate [periplasm]
   Genes: WP_085934414.1 or WP_085936050.1

72. Oxaloacetate transport via diffusion extracellular to periplasm, EC 5.3.2.2
   Oxaloacetate [extracellular space] ⇌ Oxaloacetate [periplasm]
   Genes: WP_085932712.1

73. Octanoate transport via diffusion (extracellular to periplasm)
   Octanoate (n-C8:0) [extracellular space] ⇌ Octanoate (n-C8:0) [periplasm]

74. Orotate transport via diffusion (extracellular to periplasm)
   Orotate [extracellular space] ⇌ Orotate [periplasm]

75. Phosphate transport via diffusion (extracellular to periplasm)
   Phosphate [extracellular space] ⇌ Phosphate [periplasm]
   Genes: WP_085934414.1 or WP_085936050.1

76. Propionate transport via diffusion
   Propionate (n-C3:0) [extracellular space] ⇌ Propionate (n-C3:0) [periplasm]
   Genes: WP_085934414.1 or WP_085936050.1

77. 3-phenylpropionate transport via diffusion (extracellular to periplasm)
   Phenylpropanoate [extracellular space] ⇌ Phenylpropanoate [periplasm]

78. L-Prolinylglycine transport via diffusion (extracellular to periplasm)
   L-Prolinylglycine [extracellular space] ⇌ L-Prolinylglycine [periplasm]

79. Putrescine transport via diffusion (extracellular to periplasm)
   Putrescine [extracellular space] ⇌ Putrescine [periplasm]

80. Pyruvate transport via diffusion (extracellular to periplasm)
   Pyruvate [extracellular space] ⇌ Pyruvate [periplasm]
   Genes: WP_085934414.1 or WP_085936050.1

81. Raffinose transport transport via diffusion extracellular to periplasm
   Raffinose [extracellular space] ⇌ Raffinose [periplasm]
   Genes: WP_085932712.1

82. Ribose transport via diffusion (extracellular to periplasm)
   D-Ribose [extracellular space] ⇌ D-Ribose [periplasm]

83. Salicin transport transport via diffusion extracellular to periplasm
   Salicin [extracellular space] ⇌ Salicin [periplasm]
   Genes: WP_085932712.1

84. Shikimate transport via diffusion (extracellular to periplasm)
   Shikimate [extracellular space] ⇌ Shikimate [periplasm]

85. Sulfite transport via diffusion (extracellular to periplasm)
   Sulfite [extracellular space] ⇌ Sulfite [periplasm]
   Genes: WP_085934414.1 or WP_085936050.1

86. Sulfate transport via diffusion (extracellular to periplasm)
   Sulfate [extracellular space] ⇌ Sulfate [periplasm]
   Genes: WP_085934414.1 or WP_085936050.1

87. Spermidine transport via diffusion (extracellular to periplasm)
   Spermidine [extracellular space] ⇌ Spermidine [periplasm]

88. Succinate transport via diffusion (extracellular to periplasm)
   Succinate [extracellular space] ⇌ Succinate [periplasm]

89. Sulfoaceate transport via diffusion (extracellular to periplasm)
   Sulfoacetate [extracellular space] ⇌ Sulfoacetate [periplasm]
   Genes: WP_085934414.1 or WP_085936050.1

90. D-tartrate transport via diffusion (extracellular to periplasm)
   D-tartrate [extracellular space] ⇌ D-tartrate [periplasm]

91. Taurine transport via diffusion (extracellular to periplasm)
   Taurine [extracellular space] ⇌ Taurine [periplasm]
   Genes: WP_085934414.1 or WP_085936050.1

92. Tetrathionate transport via diffusion extracellular to periplasm
   Tetrathionate [extracellular space] ⇌ Tetrathionate [periplasm]
   Genes: WP_085932712.1

93. Thiosulfate transport via diffusion (extracellular to periplasm)
   Thiosulfate [extracellular space] ⇌ Thiosulfate [periplasm]
   Genes: WP_085934414.1 or WP_085936050.1

94. Urea transport via diffusion (extracellular to periplasm)
   Urea [extracellular space] ⇌ Urea [periplasm]

95. L-valine transport via diffusion (extracellular to periplasm)
   L-Valine [extracellular space] ⇌ L-Valine [periplasm]
   Genes: WP_085934414.1 or WP_085936050.1

96. Zinc (Zn+2) transport via diffusion (extracellular to periplasm)
   Zinc [extracellular space] ⇌ Zinc [periplasm]
   Genes: WP_085934414.1 or WP_085936050.1

Subsystem: Transport, Outer Membrane Porin